Reactions with no subsystem in Saccharomyces cerevisiae S288C (part 67 of 121)
Subsystem of modelSCE_PHO (edkerk/pcSecYeastSpecies), a genome-scale metabolic model of Saccharomyces cerevisiae S288C. It holds 21266 reactions and 874 genes.

14663. Biding of YDR261C-SRPC-SRC to the translocator SEC61C alternative SRCPC and SRC dissociation
   2 H2O + 2 GTP + YDR261C_translocate_2 => H+ + 2 phosphate + 2 GDP + YDR261C_translocate_3  (cytoplasm)

14664. YDR270W_Post_translation_PSTA_sec_RAC_complex
   YDR270W_peptide => YDR270W_translocate_1  (cytoplasm)

14665. YDR270W_Post_translation_PSTA_sec_Ssa1_Ydj1_Snl1_complex
   H2O + ATP + YDR270W_translocate_1 => H+ + phosphate + ADP + YDR270W_translocate_2  (cytoplasm)

14666. YDR270W_Post_translation_PSTA_sec_SEC61SEC63C_complex
   YDR270W_translocate_2 => YDR270W_translocate_3  (cytoplasm)

14667. YDR272W folding into c
   YDR272W_peptide => YDR272W_folding  (cytoplasm)

14668. YDR272W Misfolding
   YDR272W_folding => YDR272W_misfolding  (cytoplasm)

14669. YDR272W Misfolding
   YDR272W_misfolding => YDR272W_subunit  (cytoplasm)

14670. r_YDR272W_subunit_degradation
   356 H2O + 356 ATP + YDR272W_subunit => 356 H+ + 356 phosphate + 24 L-glutamate + 8 L-methionine + 12 L-alanine + 6 L-glutamine + 356 ADP + 20 L-aspartate + 16 L-glycine + 13 L-arginine + 15 L-asparagine + 14 L-serine + 8 L-cysteine + 8 L-histidine + 16 L-isoleucine + 13 L-proline + 19 L-threonine + 4 L-tryptophan + 9 L-tyrosine + 19 L-leucine + 25 L-lysine + 9 L-phenylalanine + 17 L-valine  (cytoplasm)

14671. YDR284C signal peptide recognition
   YDR284C_peptide => YDR284C_translocate_1  (cytoplasm)

14672. YDR284C signal peptide recognition
   YDR284C_translocate_1 => YDR284C_translocate_2  (cytoplasm)

14673. Biding of YDR284C-SRPC-SRC to the translocator SEC61C SRCPC and SRC dissociation
   2 H2O + 2 GTP + YDR284C_translocate_2 => H+ + 2 phosphate + 2 GDP + YDR284C_translocate_3  (cytoplasm)

14674. Biding of YDR284C-SRPC-SRC to the translocator SEC61C alternative SRCPC and SRC dissociation
   2 H2O + 2 GTP + YDR284C_translocate_2 => H+ + 2 phosphate + 2 GDP + YDR284C_translocate_3  (cytoplasm)

14675. YDR287W folding into c
   YDR287W_peptide => YDR287W_folding  (cytoplasm)

14676. YDR287W Misfolding
   YDR287W_folding => YDR287W_misfolding  (cytoplasm)

14677. YDR287W Misfolding
   YDR287W_misfolding => YDR287W_subunit  (cytoplasm)

14678. r_YDR287W_subunit_degradation
   379 H2O + 379 ATP + YDR287W_subunit => 379 H+ + 379 phosphate + 23 L-glutamate + 8 L-methionine + 20 L-alanine + 7 L-glutamine + 379 ADP + 11 L-aspartate + 32 L-glycine + 9 L-arginine + 16 L-asparagine + 19 L-serine + 9 L-cysteine + 6 L-histidine + 18 L-isoleucine + 10 L-proline + 14 L-threonine + 6 L-tryptophan + 10 L-tyrosine + 24 L-leucine + 18 L-lysine + 14 L-phenylalanine + 19 L-valine  (cytoplasm)

14679. YDR294C_Post_translation_PSTA_sec_RAC_complex
   YDR294C_peptide => YDR294C_translocate_1  (cytoplasm)

14680. YDR294C_Post_translation_PSTA_sec_Ssa1_Ydj1_Snl1_complex
   H2O + ATP + YDR294C_translocate_1 => H+ + phosphate + ADP + YDR294C_translocate_2  (cytoplasm)

14681. YDR294C_Post_translation_PSTA_sec_SEC61SEC63C_complex
   YDR294C_translocate_2 => YDR294C_translocate_3  (cytoplasm)

14682. YDR297W_Post_translation_PSTA_sec_RAC_complex
   YDR297W_peptide => YDR297W_translocate_1  (cytoplasm)

14683. YDR297W_Post_translation_PSTA_sec_Ssa1_Ydj1_Snl1_complex
   H2O + ATP + YDR297W_translocate_1 => H+ + phosphate + ADP + YDR297W_translocate_2  (cytoplasm)

14684. YDR297W_Post_translation_PSTA_sec_SEC61SEC63C_complex
   YDR297W_translocate_2 => YDR297W_translocate_3  (cytoplasm)

14685. YDR300C folding into c
   YDR300C_peptide => YDR300C_folding  (cytoplasm)

14686. YDR300C Misfolding
   YDR300C_folding => YDR300C_misfolding  (cytoplasm)

14687. YDR300C Misfolding
   YDR300C_misfolding => YDR300C_subunit  (cytoplasm)

14688. r_YDR300C_subunit_degradation
   556 H2O + 556 ATP + YDR300C_subunit => 556 H+ + 556 phosphate + 23 L-glutamate + 11 L-methionine + 31 L-alanine + 14 L-glutamine + 556 ADP + 31 L-aspartate + 32 L-glycine + 18 L-arginine + 25 L-asparagine + 21 L-serine + 3 L-cysteine + 11 L-histidine + 30 L-isoleucine + 16 L-proline + 28 L-threonine + 3 L-tryptophan + 10 L-tyrosine + 49 L-leucine + 32 L-lysine + 10 L-phenylalanine + 31 L-valine  (cytoplasm)

14689. YDR302W_Post_translation_PSTA_sec_RAC_complex
   YDR302W_peptide => YDR302W_translocate_1  (cytoplasm)

14690. YDR302W_Post_translation_PSTA_sec_Ssa1_Ydj1_Snl1_complex
   H2O + ATP + YDR302W_translocate_1 => H+ + phosphate + ADP + YDR302W_translocate_2  (cytoplasm)

14691. YDR302W_Post_translation_PSTA_sec_SEC61SEC63C_complex
   YDR302W_translocate_2 => YDR302W_translocate_3  (cytoplasm)

14692. YDR305C folding into c
   YDR305C_peptide => YDR305C_folding  (cytoplasm)

14693. YDR305C Misfolding
   YDR305C_folding => YDR305C_misfolding  (cytoplasm)

14694. YDR305C Misfolding
   YDR305C_misfolding => YDR305C_subunit  (cytoplasm)

14695. r_YDR305C_subunit_degradation
   282 H2O + 282 ATP + YDR305C_subunit => 282 H+ + 282 phosphate + 10 L-glutamate + 5 L-methionine + 9 L-alanine + 12 L-glutamine + 282 ADP + 15 L-aspartate + 13 L-glycine + 10 L-arginine + 10 L-asparagine + 14 L-serine + 6 L-histidine + 12 L-isoleucine + 12 L-proline + 14 L-threonine + 4 L-tryptophan + 9 L-tyrosine + 23 L-leucine + 19 L-lysine + 6 L-phenylalanine + 15 L-valine  (cytoplasm)

14696. YDR321W folding into c
   YDR321W_peptide => YDR321W_folding  (cytoplasm)

14697. YDR321W Misfolding
   YDR321W_folding => YDR321W_misfolding  (cytoplasm)

14698. YDR321W Misfolding
   YDR321W_misfolding => YDR321W_subunit  (cytoplasm)

14699. r_YDR321W_subunit_degradation
   495 H2O + 495 ATP + YDR321W_subunit => 495 H+ + 495 phosphate + 19 L-glutamate + 8 L-methionine + 23 L-alanine + 15 L-glutamine + 495 ADP + 23 L-aspartate + 29 L-glycine + 9 L-arginine + 20 L-asparagine + 35 L-serine + 10 L-cysteine + 7 L-histidine + 34 L-isoleucine + 20 L-proline + 19 L-threonine + 17 L-tyrosine + 30 L-leucine + 23 L-lysine + 11 L-phenylalanine + 30 L-valine  (cytoplasm)

14700. YDR341C folding into c
   YDR341C_peptide => YDR341C_folding  (cytoplasm)

14701. YDR341C Misfolding
   YDR341C_folding => YDR341C_misfolding  (cytoplasm)

14702. YDR341C Misfolding
   YDR341C_misfolding => YDR341C_subunit  (cytoplasm)

14703. r_YDR341C_subunit_degradation
   789 H2O + 789 ATP + YDR341C_subunit => 789 H+ + 789 phosphate + 50 L-glutamate + 20 L-methionine + 43 L-alanine + 24 L-glutamine + 789 ADP + 34 L-aspartate + 38 L-glycine + 28 L-arginine + 26 L-asparagine + 31 L-serine + 3 L-cysteine + 14 L-histidine + 41 L-isoleucine + 20 L-proline + 25 L-threonine + 9 L-tryptophan + 24 L-tyrosine + 61 L-leucine + 51 L-lysine + 29 L-phenylalanine + 37 L-valine  (cytoplasm)

14704. YDR342C_Post_translation_PSTA_sec_RAC_complex
   YDR342C_peptide => YDR342C_translocate_1  (cytoplasm)

14705. YDR342C_Post_translation_PSTA_sec_Ssa1_Ydj1_Snl1_complex
   H2O + ATP + YDR342C_translocate_1 => H+ + phosphate + ADP + YDR342C_translocate_2  (cytoplasm)

14706. YDR342C_Post_translation_PSTA_sec_SEC61SEC63C_complex
   YDR342C_translocate_2 => YDR342C_translocate_3  (cytoplasm)

14707. YDR343C_Post_translation_PSTA_sec_RAC_complex
   YDR343C_peptide => YDR343C_translocate_1  (cytoplasm)

14708. YDR343C_Post_translation_PSTA_sec_Ssa1_Ydj1_Snl1_complex
   H2O + ATP + YDR343C_translocate_1 => H+ + phosphate + ADP + YDR343C_translocate_2  (cytoplasm)

14709. YDR343C_Post_translation_PSTA_sec_SEC61SEC63C_complex
   YDR343C_translocate_2 => YDR343C_translocate_3  (cytoplasm)

14710. YDR345C_Post_translation_PSTA_sec_RAC_complex
   YDR345C_peptide => YDR345C_translocate_1  (cytoplasm)

14711. YDR345C_Post_translation_PSTA_sec_Ssa1_Ydj1_Snl1_complex
   H2O + ATP + YDR345C_translocate_1 => H+ + phosphate + ADP + YDR345C_translocate_2  (cytoplasm)

14712. YDR345C_Post_translation_PSTA_sec_SEC61SEC63C_complex
   YDR345C_translocate_2 => YDR345C_translocate_3  (cytoplasm)

14713. YDR352W signal peptide recognition
   YDR352W_peptide => YDR352W_translocate_1  (cytoplasm)

14714. YDR352W signal peptide recognition
   YDR352W_translocate_1 => YDR352W_translocate_2  (cytoplasm)

14715. Biding of YDR352W-SRPC-SRC to the translocator SEC61C SRCPC and SRC dissociation
   2 H2O + 2 GTP + YDR352W_translocate_2 => H+ + 2 phosphate + 2 GDP + YDR352W_translocate_3  (cytoplasm)

14716. Biding of YDR352W-SRPC-SRC to the translocator SEC61C alternative SRCPC and SRC dissociation
   2 H2O + 2 GTP + YDR352W_translocate_2 => H+ + 2 phosphate + 2 GDP + YDR352W_translocate_3  (cytoplasm)

14717. YDR353W_Post_translation_PSTA_sec_RAC_complex
   YDR353W_peptide => YDR353W_translocate_1  (cytoplasm)

14718. YDR353W_Post_translation_PSTA_sec_Ssa1_Ydj1_Snl1_complex
   H2O + ATP + YDR353W_translocate_1 => H+ + phosphate + ADP + YDR353W_translocate_2  (cytoplasm)

14719. YDR353W_Post_translation_PSTA_sec_SEC61SEC63C_complex
   YDR353W_translocate_2 => YDR353W_translocate_3  (cytoplasm)

14720. YDR367W signal peptide recognition
   YDR367W_peptide => YDR367W_translocate_1  (cytoplasm)

14721. YDR367W signal peptide recognition
   YDR367W_translocate_1 => YDR367W_translocate_2  (cytoplasm)

14722. Biding of YDR367W-SRPC-SRC to the translocator SEC61C SRCPC and SRC dissociation
   2 H2O + 2 GTP + YDR367W_translocate_2 => H+ + 2 phosphate + 2 GDP + YDR367W_translocate_3  (cytoplasm)

14723. Biding of YDR367W-SRPC-SRC to the translocator SEC61C alternative SRCPC and SRC dissociation
   2 H2O + 2 GTP + YDR367W_translocate_2 => H+ + 2 phosphate + 2 GDP + YDR367W_translocate_3  (cytoplasm)

14724. YDR368W folding into c
   YDR368W_peptide => YDR368W_folding  (cytoplasm)

14725. YDR368W Misfolding
   YDR368W_folding => YDR368W_misfolding  (cytoplasm)

14726. YDR368W Misfolding
   YDR368W_misfolding => YDR368W_subunit  (cytoplasm)

14727. r_YDR368W_subunit_degradation
   405 H2O + 405 ATP + YDR368W_subunit => 405 H+ + 405 phosphate + 21 L-glutamate + 6 L-methionine + 22 L-alanine + 8 L-glutamine + 405 ADP + 16 L-aspartate + 19 L-glycine + 10 L-arginine + 18 L-asparagine + 19 L-serine + 2 L-cysteine + 6 L-histidine + 25 L-isoleucine + 18 L-proline + 19 L-threonine + 7 L-tryptophan + 7 L-tyrosine + 29 L-leucine + 26 L-lysine + 11 L-phenylalanine + 24 L-valine  (cytoplasm)

14728. YDR371W signal peptide recognition
   YDR371W_peptide => YDR371W_translocate_1  (cytoplasm)

14729. YDR371W signal peptide recognition
   YDR371W_translocate_1 => YDR371W_translocate_2  (cytoplasm)

14730. Biding of YDR371W-SRPC-SRC to the translocator SEC61C SRCPC and SRC dissociation
   2 H2O + 2 GTP + YDR371W_translocate_2 => H+ + 2 phosphate + 2 GDP + YDR371W_translocate_3  (cytoplasm)

14731. Biding of YDR371W-SRPC-SRC to the translocator SEC61C alternative SRCPC and SRC dissociation
   2 H2O + 2 GTP + YDR371W_translocate_2 => H+ + 2 phosphate + 2 GDP + YDR371W_translocate_3  (cytoplasm)

14732. YDR373W_Post_translation_PSTA_sec_RAC_complex
   YDR373W_peptide => YDR373W_translocate_1  (cytoplasm)

14733. YDR373W_Post_translation_PSTA_sec_Ssa1_Ydj1_Snl1_complex
   H2O + ATP + YDR373W_translocate_1 => H+ + phosphate + ADP + YDR373W_translocate_2  (cytoplasm)

14734. YDR373W_Post_translation_PSTA_sec_SEC61SEC63C_complex
   YDR373W_translocate_2 => YDR373W_translocate_3  (cytoplasm)

14735. YDR380W folding into c
   YDR380W_peptide => YDR380W_folding  (cytoplasm)

14736. YDR380W Misfolding
   YDR380W_folding => YDR380W_misfolding  (cytoplasm)

14737. YDR380W Misfolding
   YDR380W_misfolding => YDR380W_subunit  (cytoplasm)

14738. r_YDR380W_subunit_degradation
   825 H2O + 825 ATP + YDR380W_subunit => 825 H+ + 825 phosphate + 35 L-glutamate + 15 L-methionine + 33 L-alanine + 24 L-glutamine + 825 ADP + 35 L-aspartate + 42 L-glycine + 21 L-arginine + 45 L-asparagine + 49 L-serine + 12 L-cysteine + 14 L-histidine + 47 L-isoleucine + 25 L-proline + 31 L-threonine + 6 L-tryptophan + 29 L-tyrosine + 56 L-leucine + 42 L-lysine + 30 L-phenylalanine + 45 L-valine  (cytoplasm)

14739. YDR384C_Post_translation_PSTA_sec_RAC_complex
   YDR384C_peptide => YDR384C_translocate_1  (cytoplasm)

14740. YDR384C_Post_translation_PSTA_sec_Ssa1_Ydj1_Snl1_complex
   H2O + ATP + YDR384C_translocate_1 => H+ + phosphate + ADP + YDR384C_translocate_2  (cytoplasm)

14741. YDR384C_Post_translation_PSTA_sec_SEC61SEC63C_complex
   YDR384C_translocate_2 => YDR384C_translocate_3  (cytoplasm)

14742. YDR387C_Post_translation_PSTA_sec_RAC_complex
   YDR387C_peptide => YDR387C_translocate_1  (cytoplasm)

14743. YDR387C_Post_translation_PSTA_sec_Ssa1_Ydj1_Snl1_complex
   H2O + ATP + YDR387C_translocate_1 => H+ + phosphate + ADP + YDR387C_translocate_2  (cytoplasm)

14744. YDR387C_Post_translation_PSTA_sec_SEC61SEC63C_complex
   YDR387C_translocate_2 => YDR387C_translocate_3  (cytoplasm)

14745. YDR399W folding into c
   YDR399W_peptide => YDR399W_folding  (cytoplasm)

14746. YDR399W Misfolding
   YDR399W_folding => YDR399W_misfolding  (cytoplasm)

14747. YDR399W Misfolding
   YDR399W_misfolding => YDR399W_subunit  (cytoplasm)

14748. r_YDR399W_subunit_degradation
   287 H2O + 287 ATP + YDR399W_subunit => 287 H+ + 287 phosphate + 18 L-glutamate + 5 L-methionine + 16 L-alanine + 10 L-glutamine + 287 ADP + 16 L-aspartate + 11 L-glycine + 8 L-arginine + 10 L-asparagine + 10 L-serine + 2 L-cysteine + 5 L-histidine + 19 L-isoleucine + 10 L-proline + 11 L-threonine + 3 L-tryptophan + 8 L-tyrosine + 16 L-leucine + 20 L-lysine + 9 L-phenylalanine + 15 L-valine  (cytoplasm)

14749. YDR400W folding into c
   YDR400W_peptide => YDR400W_folding  (cytoplasm)

14750. YDR400W Misfolding
   YDR400W_folding => YDR400W_misfolding  (cytoplasm)

14751. YDR400W Misfolding
   YDR400W_misfolding => YDR400W_subunit  (cytoplasm)

14752. r_YDR400W_subunit_degradation
   442 H2O + 442 ATP + YDR400W_subunit => 442 H+ + 442 phosphate + 18 L-glutamate + 9 L-methionine + 26 L-alanine + 6 L-glutamine + 442 ADP + 24 L-aspartate + 24 L-glycine + 10 L-arginine + 21 L-asparagine + 18 L-serine + 7 L-cysteine + 8 L-histidine + 30 L-isoleucine + 22 L-proline + 17 L-threonine + 5 L-tryptophan + 14 L-tyrosine + 29 L-leucine + 21 L-lysine + 18 L-phenylalanine + 14 L-valine  (cytoplasm)

14753. YDR402C folding into c
   YDR402C_peptide => YDR402C_folding  (cytoplasm)

14754. YDR402C Misfolding
   YDR402C_folding => YDR402C_misfolding  (cytoplasm)

14755. YDR402C Misfolding
   YDR402C_misfolding => YDR402C_subunit  (cytoplasm)

14756. r_YDR402C_subunit_degradation
   635 H2O + 635 ATP + YDR402C_subunit => 635 H+ + 635 phosphate + 29 L-glutamate + 10 L-methionine + 33 L-alanine + 14 L-glutamine + 635 ADP + 22 L-aspartate + 24 L-glycine + 23 L-arginine + 30 L-asparagine + 22 L-serine + 7 L-cysteine + 9 L-histidine + 36 L-isoleucine + 27 L-proline + 26 L-threonine + 8 L-tryptophan + 17 L-tyrosine + 58 L-leucine + 36 L-lysine + 33 L-phenylalanine + 26 L-valine  (cytoplasm)

14757. YDR403W folding into c
   YDR403W_peptide => YDR403W_folding  (cytoplasm)

14758. YDR403W Misfolding
   YDR403W_folding => YDR403W_misfolding  (cytoplasm)

14759. YDR403W Misfolding
   YDR403W_misfolding => YDR403W_subunit  (cytoplasm)

14760. r_YDR403W_subunit_degradation
   696 H2O + 696 ATP + YDR403W_subunit => 696 H+ + 696 phosphate + 35 L-glutamate + 9 L-methionine + 21 L-alanine + 14 L-glutamine + 696 ADP + 40 L-aspartate + 28 L-glycine + 23 L-arginine + 24 L-asparagine + 51 L-serine + 12 L-cysteine + 18 L-histidine + 40 L-isoleucine + 20 L-proline + 24 L-threonine + 7 L-tryptophan + 19 L-tyrosine + 42 L-leucine + 43 L-lysine + 34 L-phenylalanine + 33 L-valine  (cytoplasm)

14761. YDR410C folding into c
   YDR410C_peptide => YDR410C_folding  (cytoplasm)

14762. YDR410C Misfolding
   YDR410C_folding => YDR410C_misfolding  (cytoplasm)

14763. YDR410C Misfolding
   YDR410C_misfolding => YDR410C_subunit  (cytoplasm)

14764. r_YDR410C_subunit_degradation
   310 H2O + 310 ATP + YDR410C_subunit => 310 H+ + 310 phosphate + 14 L-glutamate + 5 L-methionine + 10 L-alanine + 5 L-glutamine + 310 ADP + 6 L-aspartate + 12 L-glycine + 7 L-arginine + 8 L-asparagine + 18 L-serine + 3 L-cysteine + 11 L-histidine + 21 L-isoleucine + 8 L-proline + 11 L-threonine + 4 L-tryptophan + 13 L-tyrosine + 32 L-leucine + 14 L-lysine + 23 L-phenylalanine + 15 L-valine  (cytoplasm)

14765. YDR428C folding into c
   YDR428C_peptide => YDR428C_folding  (cytoplasm)

14766. YDR428C Misfolding
   YDR428C_folding => YDR428C_misfolding  (cytoplasm)

14767. YDR428C Misfolding
   YDR428C_misfolding => YDR428C_subunit  (cytoplasm)

14768. r_YDR428C_subunit_degradation
   339 H2O + 339 ATP + YDR428C_subunit => 339 H+ + 339 phosphate + 16 L-glutamate + 9 L-methionine + 12 L-alanine + 13 L-glutamine + 339 ADP + 16 L-aspartate + 10 L-glycine + 10 L-arginine + 17 L-asparagine + 18 L-serine + 5 L-cysteine + 5 L-histidine + 19 L-isoleucine + 10 L-proline + 16 L-threonine + 2 L-tryptophan + 14 L-tyrosine + 31 L-leucine + 14 L-lysine + 10 L-phenylalanine + 15 L-valine  (cytoplasm)

14769. YDR437W signal peptide recognition
   YDR437W_peptide => YDR437W_translocate_1  (cytoplasm)

14770. YDR437W signal peptide recognition
   YDR437W_translocate_1 => YDR437W_translocate_2  (cytoplasm)

14771. Biding of YDR437W-SRPC-SRC to the translocator SEC61C SRCPC and SRC dissociation
   2 H2O + 2 GTP + YDR437W_translocate_2 => H+ + 2 phosphate + 2 GDP + YDR437W_translocate_3  (cytoplasm)

14772. Biding of YDR437W-SRPC-SRC to the translocator SEC61C alternative SRCPC and SRC dissociation
   2 H2O + 2 GTP + YDR437W_translocate_2 => H+ + 2 phosphate + 2 GDP + YDR437W_translocate_3  (cytoplasm)

14773. YDR441C folding into c
   YDR441C_peptide => YDR441C_folding  (cytoplasm)

14774. YDR441C Misfolding
   YDR441C_folding => YDR441C_misfolding  (cytoplasm)

14775. YDR441C Misfolding
   YDR441C_misfolding => YDR441C_subunit  (cytoplasm)

14776. r_YDR441C_subunit_degradation
   235 H2O + 235 ATP + YDR441C_subunit => 235 H+ + 235 phosphate + 17 L-glutamate + 3 L-methionine + 14 L-alanine + 5 L-glutamine + 235 ADP + 10 L-aspartate + 15 L-glycine + 5 L-arginine + 2 L-asparagine + 10 L-serine + L-cysteine + 6 L-histidine + 16 L-isoleucine + 8 L-proline + 9 L-threonine + 3 L-tyrosine + 19 L-leucine + 10 L-lysine + 16 L-phenylalanine + 13 L-valine  (cytoplasm)

14777. YDR452W signal peptide recognition
   YDR452W_peptide => YDR452W_translocate_1  (cytoplasm)

14778. YDR452W signal peptide recognition
   YDR452W_translocate_1 => YDR452W_translocate_2  (cytoplasm)

14779. Biding of YDR452W-SRPC-SRC to the translocator SEC61C SRCPC and SRC dissociation
   2 H2O + 2 GTP + YDR452W_translocate_2 => H+ + 2 phosphate + 2 GDP + YDR452W_translocate_3  (cytoplasm)

14780. Biding of YDR452W-SRPC-SRC to the translocator SEC61C alternative SRCPC and SRC dissociation
   2 H2O + 2 GTP + YDR452W_translocate_2 => H+ + 2 phosphate + 2 GDP + YDR452W_translocate_3  (cytoplasm)

14781. YDR453C_Post_translation_PSTA_sec_RAC_complex
   YDR453C_peptide => YDR453C_translocate_1  (cytoplasm)

14782. YDR453C_Post_translation_PSTA_sec_Ssa1_Ydj1_Snl1_complex
   H2O + ATP + YDR453C_translocate_1 => H+ + phosphate + ADP + YDR453C_translocate_2  (cytoplasm)

14783. YDR453C_Post_translation_PSTA_sec_SEC61SEC63C_complex
   YDR453C_translocate_2 => YDR453C_translocate_3  (cytoplasm)

14784. YDR456W signal peptide recognition
   YDR456W_peptide => YDR456W_translocate_1  (cytoplasm)

14785. YDR456W signal peptide recognition
   YDR456W_translocate_1 => YDR456W_translocate_2  (cytoplasm)

14786. Biding of YDR456W-SRPC-SRC to the translocator SEC61C SRCPC and SRC dissociation
   2 H2O + 2 GTP + YDR456W_translocate_2 => H+ + 2 phosphate + 2 GDP + YDR456W_translocate_3  (cytoplasm)

14787. Biding of YDR456W-SRPC-SRC to the translocator SEC61C alternative SRCPC and SRC dissociation
   2 H2O + 2 GTP + YDR456W_translocate_2 => H+ + 2 phosphate + 2 GDP + YDR456W_translocate_3  (cytoplasm)

14788. YDR481C_Post_translation_PSTA_sec_RAC_complex
   YDR481C_peptide => YDR481C_translocate_1  (cytoplasm)

14789. YDR481C_Post_translation_PSTA_sec_Ssa1_Ydj1_Snl1_complex
   H2O + ATP + YDR481C_translocate_1 => H+ + phosphate + ADP + YDR481C_translocate_2  (cytoplasm)

14790. YDR481C_Post_translation_PSTA_sec_SEC61SEC63C_complex
   YDR481C_translocate_2 => YDR481C_translocate_3  (cytoplasm)

14791. YDR483W signal peptide recognition
   YDR483W_peptide => YDR483W_translocate_1  (cytoplasm)

14792. YDR483W signal peptide recognition
   YDR483W_translocate_1 => YDR483W_translocate_2  (cytoplasm)

14793. Biding of YDR483W-SRPC-SRC to the translocator SEC61C SRCPC and SRC dissociation
   2 H2O + 2 GTP + YDR483W_translocate_2 => H+ + 2 phosphate + 2 GDP + YDR483W_translocate_3  (cytoplasm)

14794. Biding of YDR483W-SRPC-SRC to the translocator SEC61C alternative SRCPC and SRC dissociation
   2 H2O + 2 GTP + YDR483W_translocate_2 => H+ + 2 phosphate + 2 GDP + YDR483W_translocate_3  (cytoplasm)

14795. YDR497C_Post_translation_PSTA_sec_RAC_complex
   YDR497C_peptide => YDR497C_translocate_1  (cytoplasm)

14796. YDR497C_Post_translation_PSTA_sec_Ssa1_Ydj1_Snl1_complex
   H2O + ATP + YDR497C_translocate_1 => H+ + phosphate + ADP + YDR497C_translocate_2  (cytoplasm)

14797. YDR497C_Post_translation_PSTA_sec_SEC61SEC63C_complex
   YDR497C_translocate_2 => YDR497C_translocate_3  (cytoplasm)

14798. YDR502C folding into c
   YDR502C_peptide => YDR502C_folding  (cytoplasm)

14799. YDR502C Misfolding
   YDR502C_folding => YDR502C_misfolding  (cytoplasm)

14800. YDR502C Misfolding
   YDR502C_misfolding => YDR502C_subunit  (cytoplasm)

14801. r_YDR502C_subunit_degradation
   499 H2O + 499 ATP + YDR502C_subunit => 499 H+ + 499 phosphate + 22 L-glutamate + 8 L-methionine + 34 L-alanine + 17 L-glutamine + 499 ADP + 34 L-aspartate + 31 L-glycine + 15 L-arginine + 6 L-asparagine + 24 L-serine + 5 L-cysteine + 6 L-histidine + 27 L-isoleucine + 16 L-proline + 24 L-threonine + 4 L-tryptophan + 15 L-tyrosine + 29 L-leucine + 30 L-lysine + 13 L-phenylalanine + 25 L-valine  (cytoplasm)

14802. YDR503C signal peptide recognition
   YDR503C_peptide => YDR503C_translocate_1  (cytoplasm)

14803. YDR503C signal peptide recognition
   YDR503C_translocate_1 => YDR503C_translocate_2  (cytoplasm)

14804. Biding of YDR503C-SRPC-SRC to the translocator SEC61C SRCPC and SRC dissociation
   2 H2O + 2 GTP + YDR503C_translocate_2 => H+ + 2 phosphate + 2 GDP + YDR503C_translocate_3  (cytoplasm)

14805. Biding of YDR503C-SRPC-SRC to the translocator SEC61C alternative SRCPC and SRC dissociation
   2 H2O + 2 GTP + YDR503C_translocate_2 => H+ + 2 phosphate + 2 GDP + YDR503C_translocate_3  (cytoplasm)

14806. YDR513W signal peptide recognition
   YDR513W_peptide => YDR513W_translocate_1  (cytoplasm)

14807. YDR513W signal peptide recognition
   YDR513W_translocate_1 => YDR513W_translocate_2  (cytoplasm)

14808. Biding of YDR513W-SRPC-SRC to the translocator SEC61C SRCPC and SRC dissociation
   2 H2O + 2 GTP + YDR513W_translocate_2 => H+ + 2 phosphate + 2 GDP + YDR513W_translocate_3  (cytoplasm)

14809. Biding of YDR513W-SRPC-SRC to the translocator SEC61C alternative SRCPC and SRC dissociation
   2 H2O + 2 GTP + YDR513W_translocate_2 => H+ + 2 phosphate + 2 GDP + YDR513W_translocate_3  (cytoplasm)

14810. YDR516C folding into c
   YDR516C_peptide => YDR516C_folding  (cytoplasm)

14811. YDR516C Misfolding
   YDR516C_folding => YDR516C_misfolding  (cytoplasm)

14812. YDR516C Misfolding
   YDR516C_misfolding => YDR516C_subunit  (cytoplasm)

14813. r_YDR516C_subunit_degradation
   650 H2O + 650 ATP + YDR516C_subunit => 650 H+ + 650 phosphate + 39 L-glutamate + 11 L-methionine + 27 L-alanine + 14 L-glutamine + 650 ADP + 26 L-aspartate + 38 L-glycine + 28 L-arginine + 21 L-asparagine + 36 L-serine + 9 L-cysteine + 13 L-histidine + 32 L-isoleucine + 18 L-proline + 34 L-threonine + 2 L-tryptophan + 18 L-tyrosine + 60 L-leucine + 28 L-lysine + 19 L-phenylalanine + 28 L-valine  (cytoplasm)

14814. YDR531W folding into c
   YDR531W_peptide => YDR531W_folding  (cytoplasm)

14815. YDR531W Misfolding
   YDR531W_folding => YDR531W_misfolding  (cytoplasm)

14816. YDR531W Misfolding
   YDR531W_misfolding => YDR531W_subunit  (cytoplasm)

14817. r_YDR531W_subunit_degradation
   477 H2O + 477 ATP + YDR531W_subunit => 477 H+ + 477 phosphate + 19 L-glutamate + 13 L-methionine + 17 L-alanine + 13 L-glutamine + 477 ADP + 17 L-aspartate + 35 L-glycine + 9 L-arginine + 28 L-asparagine + 36 L-serine + 3 L-cysteine + 10 L-histidine + 34 L-isoleucine + 8 L-proline + 23 L-threonine + 3 L-tryptophan + 18 L-tyrosine + 30 L-leucine + 21 L-lysine + 21 L-phenylalanine + 10 L-valine  (cytoplasm)

14818. YDR533C folding into c
   YDR533C_peptide => YDR533C_folding  (cytoplasm)

14819. YDR533C Misfolding
   YDR533C_folding => YDR533C_misfolding  (cytoplasm)

14820. YDR533C Misfolding
   YDR533C_misfolding => YDR533C_subunit  (cytoplasm)

14821. r_YDR533C_subunit_degradation
   308 H2O + 308 ATP + YDR533C_subunit => 308 H+ + 308 phosphate + 11 L-glutamate + 2 L-methionine + 24 L-alanine + 3 L-glutamine + 308 ADP + 23 L-aspartate + 21 L-glycine + 4 L-arginine + 10 L-asparagine + 13 L-serine + L-cysteine + 5 L-histidine + 11 L-isoleucine + 9 L-proline + 17 L-threonine + 2 L-tryptophan + 8 L-tyrosine + 17 L-leucine + 23 L-lysine + 15 L-phenylalanine + 19 L-valine  (cytoplasm)

14822. YDR536W_Post_translation_PSTA_sec_RAC_complex
   YDR536W_peptide => YDR536W_translocate_1  (cytoplasm)

14823. YDR536W_Post_translation_PSTA_sec_Ssa1_Ydj1_Snl1_complex
   H2O + ATP + YDR536W_translocate_1 => H+ + phosphate + ADP + YDR536W_translocate_2  (cytoplasm)

14824. YDR536W_Post_translation_PSTA_sec_SEC61SEC63C_complex
   YDR536W_translocate_2 => YDR536W_translocate_3  (cytoplasm)

14825. YDR539W folding into c
   YDR539W_peptide => YDR539W_folding  (cytoplasm)

14826. YDR539W Misfolding
   YDR539W_folding => YDR539W_misfolding  (cytoplasm)

14827. YDR539W Misfolding
   YDR539W_misfolding => YDR539W_subunit  (cytoplasm)

14828. r_YDR539W_subunit_degradation
   653 H2O + 653 ATP + YDR539W_subunit => 653 H+ + 653 phosphate + 35 L-glutamate + 13 L-methionine + 32 L-alanine + 13 L-glutamine + 653 ADP + 30 L-aspartate + 33 L-glycine + 14 L-arginine + 13 L-asparagine + 29 L-serine + 11 L-cysteine + 15 L-histidine + 38 L-isoleucine + 34 L-proline + 29 L-threonine + 7 L-tryptophan + 17 L-tyrosine + 47 L-leucine + 39 L-lysine + 21 L-phenylalanine + 34 L-valine  (cytoplasm)

14829. YEL004W signal peptide recognition
   YEL004W_peptide => YEL004W_translocate_1  (cytoplasm)

14830. YEL004W signal peptide recognition
   YEL004W_translocate_1 => YEL004W_translocate_2  (cytoplasm)

14831. Biding of YEL004W-SRPC-SRC to the translocator SEC61C SRCPC and SRC dissociation
   2 H2O + 2 GTP + YEL004W_translocate_2 => H+ + 2 phosphate + 2 GDP + YEL004W_translocate_3  (cytoplasm)

14832. Biding of YEL004W-SRPC-SRC to the translocator SEC61C alternative SRCPC and SRC dissociation
   2 H2O + 2 GTP + YEL004W_translocate_2 => H+ + 2 phosphate + 2 GDP + YEL004W_translocate_3  (cytoplasm)

14833. YEL017C_A signal peptide recognition
   YEL017C_A_peptide => YEL017C_A_translocate_1  (cytoplasm)

14834. YEL017C_A signal peptide recognition
   YEL017C_A_translocate_1 => YEL017C_A_translocate_2  (cytoplasm)

14835. Biding of YEL017C_A-SRPC-SRC to the translocator SEC61C SRCPC and SRC dissociation
   2 H2O + 2 GTP + YEL017C_A_translocate_2 => H+ + 2 phosphate + 2 GDP + YEL017C_A_translocate_3  (cytoplasm)

14836. Biding of YEL017C_A-SRPC-SRC to the translocator SEC61C alternative SRCPC and SRC dissociation
   2 H2O + 2 GTP + YEL017C_A_translocate_2 => H+ + 2 phosphate + 2 GDP + YEL017C_A_translocate_3  (cytoplasm)

14837. YEL021W folding into c
   YEL021W_peptide => YEL021W_folding  (cytoplasm)

14838. YEL021W Misfolding
   YEL021W_folding => YEL021W_misfolding  (cytoplasm)

14839. YEL021W Misfolding
   YEL021W_misfolding => YEL021W_subunit  (cytoplasm)

14840. r_YEL021W_subunit_degradation
   347 H2O + 347 ATP + YEL021W_subunit => 347 H+ + 347 phosphate + 17 L-glutamate + 7 L-methionine + 25 L-alanine + 8 L-glutamine + 347 ADP + 19 L-aspartate + 27 L-glycine + 14 L-arginine + 6 L-asparagine + 12 L-serine + 4 L-cysteine + 4 L-histidine + 14 L-isoleucine + 7 L-proline + 17 L-threonine + 3 L-tryptophan + 9 L-tyrosine + 26 L-leucine + 22 L-lysine + 8 L-phenylalanine + 19 L-valine  (cytoplasm)

14841. YEL024W_Post_translation_PSTA_sec_RAC_complex
   YEL024W_peptide => YEL024W_translocate_1  (cytoplasm)

14842. YEL024W_Post_translation_PSTA_sec_Ssa1_Ydj1_Snl1_complex
   H2O + ATP + YEL024W_translocate_1 => H+ + phosphate + ADP + YEL024W_translocate_2  (cytoplasm)

14843. YEL024W_Post_translation_PSTA_sec_SEC61SEC63C_complex
   YEL024W_translocate_2 => YEL024W_translocate_3  (cytoplasm)

14844. YEL027W signal peptide recognition
   YEL027W_peptide => YEL027W_translocate_1  (cytoplasm)

14845. YEL027W signal peptide recognition
   YEL027W_translocate_1 => YEL027W_translocate_2  (cytoplasm)

14846. Biding of YEL027W-SRPC-SRC to the translocator SEC61C SRCPC and SRC dissociation
   2 H2O + 2 GTP + YEL027W_translocate_2 => H+ + 2 phosphate + 2 GDP + YEL027W_translocate_3  (cytoplasm)

14847. Biding of YEL027W-SRPC-SRC to the translocator SEC61C alternative SRCPC and SRC dissociation
   2 H2O + 2 GTP + YEL027W_translocate_2 => H+ + 2 phosphate + 2 GDP + YEL027W_translocate_3  (cytoplasm)

14848. YEL029C folding into c
   YEL029C_peptide => YEL029C_folding  (cytoplasm)

14849. YEL029C Misfolding
   YEL029C_folding => YEL029C_misfolding  (cytoplasm)

14850. YEL029C Misfolding
   YEL029C_misfolding => YEL029C_subunit  (cytoplasm)

14851. r_YEL029C_subunit_degradation
   405 H2O + 405 ATP + YEL029C_subunit => 405 H+ + 405 phosphate + 18 L-glutamate + 12 L-methionine + 14 L-alanine + 12 L-glutamine + 405 ADP + 20 L-aspartate + 18 L-glycine + 10 L-arginine + 13 L-asparagine + 18 L-serine + 7 L-cysteine + 6 L-histidine + 21 L-isoleucine + 12 L-proline + 19 L-threonine + 2 L-tryptophan + 17 L-tyrosine + 34 L-leucine + 25 L-lysine + 13 L-phenylalanine + 22 L-valine  (cytoplasm)

14852. YEL031W_Post_translation_PSTA_sec_RAC_complex
   YEL031W_peptide => YEL031W_translocate_1  (cytoplasm)

14853. YEL031W_Post_translation_PSTA_sec_Ssa1_Ydj1_Snl1_complex
   H2O + ATP + YEL031W_translocate_1 => H+ + phosphate + ADP + YEL031W_translocate_2  (cytoplasm)

14854. YEL031W_Post_translation_PSTA_sec_SEC61SEC63C_complex
   YEL031W_translocate_2 => YEL031W_translocate_3  (cytoplasm)

14855. YEL038W folding into c
   YEL038W_peptide => YEL038W_folding  (cytoplasm)

14856. YEL038W Misfolding
   YEL038W_folding => YEL038W_misfolding  (cytoplasm)

14857. YEL038W Misfolding
   YEL038W_misfolding => YEL038W_subunit  (cytoplasm)

14858. r_YEL038W_subunit_degradation
   295 H2O + 295 ATP + YEL038W_subunit => 295 H+ + 295 phosphate + 9 L-glutamate + 2 L-methionine + 18 L-alanine + 14 L-glutamine + 295 ADP + 18 L-aspartate + 15 L-glycine + 5 L-arginine + 11 L-asparagine + 16 L-serine + L-cysteine + 4 L-histidine + 15 L-isoleucine + 12 L-proline + 10 L-threonine + L-tryptophan + 13 L-tyrosine + 21 L-leucine + 17 L-lysine + 10 L-phenylalanine + 16 L-valine  (cytoplasm)

14859. YEL041W folding into c
   YEL041W_peptide => YEL041W_folding  (cytoplasm)

14860. YEL041W Misfolding
   YEL041W_folding => YEL041W_misfolding  (cytoplasm)

14861. YEL041W Misfolding
   YEL041W_misfolding => YEL041W_subunit  (cytoplasm)

14862. r_YEL041W_subunit_degradation
   643 H2O + 643 ATP + YEL041W_subunit => 643 H+ + 643 phosphate + 33 L-glutamate + 12 L-methionine + 23 L-alanine + 11 L-glutamine + 643 ADP + 35 L-aspartate + 23 L-glycine + 27 L-arginine + 27 L-asparagine + 45 L-serine + 10 L-cysteine + 9 L-histidine + 36 L-isoleucine + 20 L-proline + 34 L-threonine + 5 L-tryptophan + 13 L-tyrosine + 42 L-leucine + 31 L-lysine + 23 L-phenylalanine + 37 L-valine  (cytoplasm)

14863. YEL042W signal peptide recognition
   YEL042W_peptide => YEL042W_translocate_1  (cytoplasm)

14864. YEL042W signal peptide recognition
   YEL042W_translocate_1 => YEL042W_translocate_2  (cytoplasm)

14865. Biding of YEL042W-SRPC-SRC to the translocator SEC61C SRCPC and SRC dissociation
   2 H2O + 2 GTP + YEL042W_translocate_2 => H+ + 2 phosphate + 2 GDP + YEL042W_translocate_3  (cytoplasm)

14866. Biding of YEL042W-SRPC-SRC to the translocator SEC61C alternative SRCPC and SRC dissociation
   2 H2O + 2 GTP + YEL042W_translocate_2 => H+ + 2 phosphate + 2 GDP + YEL042W_translocate_3  (cytoplasm)

14867. YEL046C folding into c
   YEL046C_peptide => YEL046C_folding  (cytoplasm)

14868. YEL046C Misfolding
   YEL046C_folding => YEL046C_misfolding  (cytoplasm)

14869. YEL046C Misfolding
   YEL046C_misfolding => YEL046C_subunit  (cytoplasm)

14870. r_YEL046C_subunit_degradation
   503 H2O + 503 ATP + YEL046C_subunit => 503 H+ + 503 phosphate + 25 L-glutamate + 14 L-methionine + 36 L-alanine + 12 L-glutamine + 503 ADP + 22 L-aspartate + 27 L-glycine + 16 L-arginine + 15 L-asparagine + 24 L-serine + 7 L-cysteine + 12 L-histidine + 24 L-isoleucine + 17 L-proline + 21 L-threonine + 3 L-tryptophan + 17 L-tyrosine + 35 L-leucine + 23 L-lysine + 11 L-phenylalanine + 27 L-valine  (cytoplasm)

14871. YEL047C folding into c
   YEL047C_peptide => YEL047C_folding  (cytoplasm)

14872. YEL047C Misfolding
   YEL047C_folding => YEL047C_misfolding  (cytoplasm)

14873. YEL047C Misfolding
   YEL047C_misfolding => YEL047C_subunit  (cytoplasm)

14874. r_YEL047C_subunit_degradation
   611 H2O + 611 ATP + YEL047C_subunit => 611 H+ + 611 phosphate + 31 L-glutamate + 10 L-methionine + 34 L-alanine + 16 L-glutamine + 611 ADP + 25 L-aspartate + 42 L-glycine + 17 L-arginine + 26 L-asparagine + 34 L-serine + 5 L-cysteine + 9 L-histidine + 25 L-isoleucine + 17 L-proline + 28 L-threonine + 2 L-tryptophan + 8 L-tyrosine + 52 L-leucine + 33 L-lysine + 17 L-phenylalanine + 40 L-valine  (cytoplasm)

14875. YEL051W_Post_translation_PSTA_sec_RAC_complex
   YEL051W_peptide => YEL051W_translocate_1  (cytoplasm)

14876. YEL051W_Post_translation_PSTA_sec_Ssa1_Ydj1_Snl1_complex
   H2O + ATP + YEL051W_translocate_1 => H+ + phosphate + ADP + YEL051W_translocate_2  (cytoplasm)

14877. YEL051W_Post_translation_PSTA_sec_SEC61SEC63C_complex
   YEL051W_translocate_2 => YEL051W_translocate_3  (cytoplasm)

14878. YEL063C_Post_translation_PSTA_sec_RAC_complex
   YEL063C_peptide => YEL063C_translocate_1  (cytoplasm)

14879. YEL063C_Post_translation_PSTA_sec_Ssa1_Ydj1_Snl1_complex
   H2O + ATP + YEL063C_translocate_1 => H+ + phosphate + ADP + YEL063C_translocate_2  (cytoplasm)

14880. YEL063C_Post_translation_PSTA_sec_SEC61SEC63C_complex
   YEL063C_translocate_2 => YEL063C_translocate_3  (cytoplasm)

14881. YEL066W folding into c
   YEL066W_peptide => YEL066W_folding  (cytoplasm)

14882. YEL066W Misfolding
   YEL066W_folding => YEL066W_misfolding  (cytoplasm)

14883. YEL066W Misfolding
   YEL066W_misfolding => YEL066W_subunit  (cytoplasm)

14884. r_YEL066W_subunit_degradation
   232 H2O + 232 ATP + YEL066W_subunit => 232 H+ + 232 phosphate + 14 L-glutamate + 6 L-methionine + 14 L-alanine + 3 L-glutamine + 232 ADP + 10 L-aspartate + 9 L-glycine + 8 L-arginine + 8 L-asparagine + 5 L-serine + 5 L-histidine + 5 L-isoleucine + 10 L-proline + 15 L-threonine + 5 L-tryptophan + 11 L-tyrosine + 11 L-leucine + 16 L-lysine + 7 L-phenylalanine + 18 L-valine  (cytoplasm)

14885. YEL069C_Post_translation_PSTA_sec_RAC_complex
   YEL069C_peptide => YEL069C_translocate_1  (cytoplasm)

14886. YEL069C_Post_translation_PSTA_sec_Ssa1_Ydj1_Snl1_complex
   H2O + ATP + YEL069C_translocate_1 => H+ + phosphate + ADP + YEL069C_translocate_2  (cytoplasm)

14887. YEL069C_Post_translation_PSTA_sec_SEC61SEC63C_complex
   YEL069C_translocate_2 => YEL069C_translocate_3  (cytoplasm)

14888. YEL070W folding into c
   YEL070W_peptide => YEL070W_folding  (cytoplasm)

14889. YEL070W Misfolding
   YEL070W_folding => YEL070W_misfolding  (cytoplasm)

14890. YEL070W Misfolding
   YEL070W_misfolding => YEL070W_subunit  (cytoplasm)

14891. r_YEL070W_subunit_degradation
   652 H2O + 652 ATP + YEL070W_subunit => 652 H+ + 652 phosphate + 33 L-glutamate + 21 L-methionine + 36 L-alanine + 11 L-glutamine + 652 ADP + 33 L-aspartate + 30 L-glycine + 20 L-arginine + 18 L-asparagine + 22 L-serine + 7 L-cysteine + 13 L-histidine + 27 L-isoleucine + 31 L-proline + 32 L-threonine + 6 L-tryptophan + 24 L-tyrosine + 47 L-leucine + 36 L-lysine + 14 L-phenylalanine + 42 L-valine  (cytoplasm)

14892. YEL071W folding into c
   YEL071W_peptide => YEL071W_folding  (cytoplasm)

14893. YEL071W Misfolding
   YEL071W_folding => YEL071W_misfolding  (cytoplasm)

14894. YEL071W Misfolding
   YEL071W_misfolding => YEL071W_subunit  (cytoplasm)

14895. r_YEL071W_subunit_degradation
   644 H2O + 644 ATP + YEL071W_subunit => 644 H+ + 644 phosphate + 26 L-glutamate + 12 L-methionine + 34 L-alanine + 12 L-glutamine + 644 ADP + 35 L-aspartate + 36 L-glycine + 17 L-arginine + 32 L-asparagine + 34 L-serine + 6 L-cysteine + 14 L-histidine + 30 L-isoleucine + 20 L-proline + 20 L-threonine + 3 L-tryptophan + 19 L-tyrosine + 47 L-leucine + 40 L-lysine + 24 L-phenylalanine + 36 L-valine  (cytoplasm)

14896. YER003C folding into c
   YER003C_peptide => YER003C_folding  (cytoplasm)

14897. YER003C Misfolding
   YER003C_folding => YER003C_misfolding  (cytoplasm)

14898. YER003C Misfolding
   YER003C_misfolding => YER003C_subunit  (cytoplasm)

14899. r_YER003C_subunit_degradation
   557 H2O + 557 ATP + YER003C_subunit => 557 H+ + 557 phosphate + 31 L-glutamate + 11 L-methionine + 32 L-alanine + 19 L-glutamine + 557 ADP + 31 L-aspartate + 24 L-glycine + 15 L-arginine + 22 L-asparagine + 30 L-serine + 5 L-cysteine + 11 L-histidine + 26 L-isoleucine + 28 L-proline + 13 L-threonine + 2 L-tryptophan + 11 L-tyrosine + 36 L-leucine + 37 L-lysine + 25 L-phenylalanine + 21 L-valine  (cytoplasm)

14900. YER005W_Post_translation_PSTA_sec_RAC_complex
   YER005W_peptide => YER005W_translocate_1  (cytoplasm)

14901. YER005W_Post_translation_PSTA_sec_Ssa1_Ydj1_Snl1_complex
   H2O + ATP + YER005W_translocate_1 => H+ + phosphate + ADP + YER005W_translocate_2  (cytoplasm)

14902. YER005W_Post_translation_PSTA_sec_SEC61SEC63C_complex
   YER005W_translocate_2 => YER005W_translocate_3  (cytoplasm)

14903. YER010C folding into c
   YER010C_peptide => YER010C_folding  (cytoplasm)

14904. YER010C Misfolding
   YER010C_folding => YER010C_misfolding  (cytoplasm)

14905. YER010C Misfolding
   YER010C_misfolding => YER010C_subunit  (cytoplasm)